# Cardiolipin Biosynthesis CL(a-15:0/17:0/21:0/25:0) (SMP0665005)

Organism: Rattus norvegicus
Category: Metabolite Pathway / Metabolic
Propagated by homology from SMP0224493

## Summary
Cardiolipin (CL) is an important component of the inner mitochondrial membrane where it constitutes about 20% of the total lipid composition. It is essential for the optimal function of numerous enzymes that are involved in mitochondrial energy metabolism (Wikipedia). Cardiolipin biosynthesis occurs mainly in the mitochondria, but there also exists an alternative synthesis route for CDP-diacylglycerol that takes place in the endoplasmic reticulum. This second route may supplement this pathway. All membrane-localized enzymes are coloured dark green in the image. First, dihydroxyacetone phosphate (or glycerone phosphate) from glycolysis is used by the cytosolic enzyme glycerol-3-phosphate dehydrogenase [NAD(+)] to synthesize sn-glycerol 3-phosphate. Second, the mitochondrial outer membrane enzyme glycerol-3-phosphate acyltransferase esterifies an acyl-group to the sn-1 position of sn-glycerol 3-phosphate to form 1-acyl-sn-glycerol 3-phosphate (lysophosphatidic acid or LPA). Third, the enzyme 1-acyl-sn-glycerol-3-phosphate acyltransferase converts LPA into phosphatidic acid (PA or 1,2-diacyl-sn-glycerol 3-phosphate) by esterifying an acyl-group to the sn-2 position of the glycerol backbone. PA is then transferred to the inner mitochondrial membrane to continue cardiolipin synthesis. Fourth, magnesium-dependent phosphatidate cytidylyltransferase catalyzes the conversion of PA into CDP-diacylglycerol. Fifth, CDP-diacylglycerol--glycerol-3-phosphate 3-phosphatidyltransferase synthesizes phosphatidylglycerophosphate (PGP). Sixth, phosphatidylglycerophosphatase and protein-tyrosine phosphatase dephosphorylates PGP to form phosphatidylglycerol (PG). Last, cardiolipin synthase catalyzes the synthesis of cardiolipin by transferring a phosphatidyl group from a second CDP-diacylglycerol to PG. It requires a divalent metal cation cofactor.

## References
PMID 15057822, PMID 22673903, PMID 15489334, PMID 15632090